One subsystem of Path2Models BMID000000141791, a genome-scale metabolic model of Burkholderia ambifaria (strain ATCC BAA-244 / AMMD): 3 reactions and 6 genes.
The model assigns no subsystems; reactions are grouped by the KEGG pathway of their KEGG reaction, so a group may be only a fragment of its pathway. Arrows are two-way because the pipeline did not curate directions.

1. L-Valine:2-oxoglutarate aminotransferase, EC 2.6.1.42, 2.6.1.6
   3-methyl-2-oxobutanoate + L-glutamate ⇌ L-valine zwitterion + 2-oxoglutarate  (intracellular)
   Genes: Bamb_2678 or Bamb_6410 or Bamb_6433 or Bamb_1793 or MetaCyc_GH48_6493_MONOMER or MetaCyc_GH48_2745_MONOMER

2. L-Isoleucine:2-oxoglutarate aminotransferase, EC 2.6.1.42, 2.6.1.67
   2-oxoglutarate + L-isoleucine zwitterion ⇌ (S)-3-methyl-2-oxovalerate + L-glutamate  (intracellular)
   Genes: Bamb_2678 or Bamb_6410 or Bamb_6433 or MetaCyc_GH48_6493_MONOMER or MetaCyc_GH48_2745_MONOMER

3. L-Leucine:2-oxoglutarate aminotransferase, EC 2.6.1.42, 2.6.1.6, 2.6.1.67
   4-methyl-2-oxopentanoate + L-glutamate ⇌ L-leucine zwitterion + 2-oxoglutarate  (intracellular)
   Genes: Bamb_2678 or Bamb_6410 or Bamb_6433 or MetaCyc_GH48_6493_MONOMER or MetaCyc_GH48_2745_MONOMER

Genes: Bamb_2678, Bamb_6410, Bamb_6433, Bamb_1793, MetaCyc_GH48_6493_MONOMER, MetaCyc_GH48_2745_MONOMER

Subsystem: Glucosinolate biosynthesis